Cardiolipin Biosynthesis CL(10:0/10:0/16:1(11Z)/28:1(11Z)) (SMP0002770, PW003568)

Organism: Saccharomyces cerevisiae
Category: Metabolite Pathway / Metabolic

Reactions:
1. Hydrogen Ion + Glycerone phosphate + NADPH => NADP + Glycerol 3-phosphate
2. (2E)-Hexadecenoyl-CoA + Glycerol 3-phosphate => Coenzyme A + 1-palmitoylglycerol 3-phosphate; catalysed by Glycerol-3-phosphate O-acyltransferase (GPT2, SCT1)
3. Palmityl-CoA + 1-palmitoylglycerol 3-phosphate => Coenzyme A + PA(10:0/10:0); catalysed by oleoyl-CoA: lysophosphatidate acyltransferase (LOA1, ALE1, TGL4, SLC1, TGL5)
4. Transport: PA(10:0/10:0) [Mitochondrial Outer Membrane] => PA(10:0/10:0) [Inner Membrane]; transporter: Ups1/Mdm35p heterodimer (UPS1, MDM35)
5. Transport: PA(10:0/10:0) [Endoplasmic Reticulum] => PA(10:0/10:0) [Mitochondrial Outer Membrane]; transporter: ERMES COMPLEX (MMM1, MDM12, MDM10, MDM34)
6. Cytidine triphosphate + Hydrogen Ion + PA(10:0/10:0) => CDP-DG(10:0/10:0) + Pyrophosphate; catalysed by Phosphatidate cytidylyltransferase (CDS1, TAM41); EC 2.7.7.41
7. CDP-DG(10:0/10:0) + Glycerol 3-phosphate => Cytidine monophosphate + PGP(10:0/10:0) + Hydrogen Ion; catalysed by CDP-diacylglycerol--glycerol-3-phosphate 3-phosphatidyltransferase (PGS1); EC 2.7.8.5
8. PGP(10:0/10:0) + Water => PG(10:0/10:0) + Phosphate; catalysed by Phosphatidylglycerophosphatase GEP4, mitochondrial (GEP4); EC 3.1.3.27
9. PG(10:0/10:0) + CDP-DG(16:1(11Z)/28:1(11Z)) => Cytidine monophosphate + Hydrogen Ion + CL(10:0/10:0/16:1(11Z)/28:1(11Z)); catalysed by Cardiolipin synthase (CMP-forming) (CRD1); EC 2.7.8.41
10. CL(10:0/10:0/16:1(11Z)/28:1(11Z)) => CL(10:0/10:0/16:1(11Z)/28:1(11Z)) (the change is not specified)
11. CL(10:0/10:0/16:1(11Z)/28:1(11Z)) => 1-MLCL(0:0/16:0/16:0/16:0); catalysed by lipase Cldp1 (CENPK1137D_3078)
12. 1-MLCL(0:0/16:0/16:0/16:0) => 2-MLCL(16:0/16:0/16:0/0:0)
13. 2-MLCL(16:0/16:0/16:0/0:0) => 2-MLCL(16:0/16:0/16:0/0:0) (the change is not specified)
14. 2-MLCL(16:0/16:0/16:0/0:0) => CL(10:0/10:0/16:1(11Z)/28:1(11Z)); catalysed by transacylase Taz1p (CENPK1137D_1833)

Proteins:
Glycerol-3-phosphate O-acyltransferase 2 (GPT2, P36148); Glycerol-3-phosphate O-acyltransferase 1 (SCT1, P32784); acyl-CoA:lyso-phospholipid acyltransferase (ALE1, Q08548); Probable 1-acyl-sn-glycerol-3-phosphate acyltransferase (SLC1, P33333); Lipase 4 (TGL4, P36165); Lysophosphatidic acid:oleoyl-CoA acyltransferase 1 (LOA1, Q06508); Lipase 5 (TGL5, Q12043); CDP-diacylglycerol--glycerol-3-phosphate 3-phosphatidyltransferase (PGS1, P25578); Phosphatidate cytidylyltransferase, mitochondrial (TAM41, P53230); Phosphatidylglycerophosphatase GEP4, mitochondrial (GEP4, P38812); Protein UPS1, mitochondrial (UPS1, Q05776); Mitochondrial distribution and morphology protein 34 (MDM34, P53083); Phosphatidate cytidylyltransferase (CDS1, P38221); Mitochondrial distribution and morphology protein 35 (MDM35, O60200); Maintenance of mitochondrial morphology protein 1 (MMM1, P41800); Mitochondrial distribution and morphology protein 10 (MDM10, P18409); Mitochondrial distribution and morphology protein 12 (MDM12, Q92328); Cardiolipin synthase (CMP-forming) (CRD1, Q07560); lipase Cldp1 (CENPK1137D_3078, N1P9W4); transacylase Taz1p (CENPK1137D_1833, N1NWI7)

Metabolites:
(2E)-Hexadecenoyl-CoA; 1-MLCL(0:0/16:0/16:0/16:0); 1-palmitoylglycerol 3-phosphate; 2-MLCL(16:0/16:0/16:0/0:0); CDP-DG(10:0/10:0); CDP-DG(16:1(11Z)/28:1(11Z)); CL(10:0/10:0/16:1(11Z)/28:1(11Z)); Coenzyme A; Cytidine monophosphate; Cytidine triphosphate; Glycerol 3-phosphate; Glycerone phosphate; Hydrogen Ion; NADP; NADPH; PA(10:0/10:0); PG(10:0/10:0); PGP(10:0/10:0); Palmityl-CoA; Phosphate; Pyrophosphate; Water

Description:
The biosynthesis of cardiolipin (CL) begins in the endoplasmic reticulum. Glycerone phosphate interacts with an NADPH resulting in the release of NADP and glycerol 3-phosphate. Glycerol 3-phosphate reacts with glycerol-3-phosphate O-acyltransferase resulting in the release of 1-acyl-sn-glycerol 3-phosphate (lysophosphatidic acid or LysoPA). The resulting compound reacts with an acyl-CoA via lysophosphatidate acyltransferase, resulting in the release of a phosphatidic acid (PA or 1,2-diacyl-sn-glycerol 3-phosphate). Phosphatidic acid is transported to the mitochondrial outer membrane. Once in, it gets transported into the mitochondrial inner membrane. The phosphatidic acid reacts with cytidine triphosphate through a phosphatidate cytidyltransferase resulting in the release of a CDP-diacylglycerol (CDP-DG). The resulting compound reacts with a glycerol 3-phosphate through a CDP-diacylglycerol-glycerol-3-phosphate 3-phosphatidyltransferase resulting in the release of cytidine monophosphate and phosphatidylglycerophosphate (PGP). PGP reacts with phosphatidylglycerophosphatase GEP4 resulting in the release of phosphatidylglycerol (PG). PG reacts with a CDP-DG through a cardiolipin synthase resulting in the release of CL and cytidine monophosphate. Cardiolipin remodelling begins with the removal of an acyl chain to form 1-monolysocardiolipin (1-MLCL) via the lipase Cld1p. This is followed by the enzyme Taz1p transferring an acyl chain from a phospholipid (e.g. phosphatidylcholine) to reform cardiolipin.

References:
PMID 8196651, PMID 7961476, PMID 15210723, PMID 7476212, PMID 8789261, PMID 9169874, PMID 11544256, PMID 8196765, PMID 24374639, PMID 7608137, PMID 1332308, PMID 8972579, PMID 8203164